One subsystem of MGYG000313469.gff (ParkinsonLab/ChickenGIT_modeling), a genome-scale metabolic model of an organism or community that the file does not name: 3 reactions and 1 gene.

- NADP + Hydrouracil <=> H+ + NADPH + Uracil in the cytosol. 5,6-Dihydrouracil:NADP+ oxidoreductase (EC 1.3.1.2), encoded by MGYG000313469_11_23071_21707.
- NADP + Dihydrothymine <=> H+ + NADPH + Thymine in the cytosol. 5,6-Dihydrothymine:NADP+ oxidoreductase (EC 1.3.1.2), encoded by MGYG000313469_11_23071_21707.
- H+ + NADPH + 5-FU <=> NADP + 5-Fluorodihydrouracil in the cytosol. 5,6-dihydro-5-fluorouracil:NADP+ 5-oxidoreductase (EC 1.3.1.2), encoded by MGYG000313469_11_23071_21707.

Subsystem: uracil degradation I (reductive)